# Mismatch repair - Dactylosporangium vinaceum NRRL B-16293
KEGG pathway dmat03430
Organism: Dactylosporangium vinaceum NRRL B-16293 (Prokaryotes > Bacteria > Actinomycetota > Dactylosporangium)
The steps and any description are KEGG's general ones. This genome's genes are matched to them by orthology.
Class: Genetic Information Processing > Replication and repair

DNA mismatch repair (MMR) is a highly conserved biological pathway that plays a key role in maintaining genomic stability. MMR corrects DNA mismatches generated during DNA replication, thereby preventing mutations from becoming permanent in dividing cells. MMR also suppresses homologous recombination and was recently shown to play a role in DNA damage signaling. Defects in MMR are associated with genome-wide instability, predisposition to certain types of cancer including HNPCC, resistance to certain chemotherapeutic agents, and abnormalities in meiosis and sterility in mammalian systems. The Escherichia coli MMR pathway has been extensively studied and is well characterized. In E. coli, the mismatch-activated MutS-MutL-ATP complex licenses MutH to incise the nearest unmethylated GATC sequence. UvrD and an exonuclease generate a gap. This gap is filled by pol III and DNA ligase. The GATC sites are then methylated by Dam. Several human MMR proteins have been identified based on their homology to E. coli MMR proteins. These include human homologs of MutS and MutL. Although E. coli MutS and MutL proteins are homodimers, human MutS and MutL homologs are heterodimers. The role of hemimethylated dGATC sites as a signal for strand discrimination is not conserved from E. coli to human. Human MMR is presumed to be nick-directed in vivo, and is thought to discriminate daughter and template strands using a strand-specific nick.

Genes
* ligA (Dmats_07355): NAD-dependent DNA ligase LigA [K01972; EC 6.5.1.2]
* ligA (Dmats_30235): NAD-dependent DNA ligase LigA [K01972; EC 6.5.1.2]
* dnaE (Dmats_12775): DNA polymerase III subunit alpha [K02337; EC 2.7.7.7]
* dnaE (Dmats_38640): DNA polymerase III subunit alpha [K02337; EC 2.7.7.7]
* dnaN (Dmats_00010): DNA polymerase III subunit beta [K02338; EC 2.7.7.7]
* Dmats_22905: IucA\/IucC family siderophore biosynthesis protein [K02339; EC 2.7.7.7]
* holA (Dmats_42155): DNA polymerase III subunit delta [K02340; EC 2.7.7.7]
* Dmats_02920: DNA polymerase III subunit delta' [K02341; EC 2.7.7.7]
* Dmats_18595: 3'-5' exonuclease [K02342; EC 2.7.7.7]
* Dmats_39280: DEDD exonuclease domain-containing protein [K02342; EC 2.7.7.7]
* Dmats_45390: DNA polymerase III subunit gamma and tau [K02343; EC 2.7.7.7]
* Dmats_04605: exodeoxyribonuclease VII large subunit [K03601; EC 3.1.11.6]
* Dmats_04595: exodeoxyribonuclease VII small subunit [K03602; EC 3.1.11.6]
* Dmats_04835: ATP-dependent helicase [K03657; EC 5.6.2.4]
* Dmats_04880: ATP-dependent DNA helicase UvrD2 [K03657; EC 5.6.2.4]
* pcrA (Dmats_43995): DNA helicase PcrA [K03657; EC 5.6.2.4]
* Dmats_01040: Dam family site-specific DNA-(adenine-N6)-methyltransferase [K06223; EC 2.1.1.72]
